A KEGG organism pathway
Organism: Clostridium botulinum A2 (Prokaryotes > Bacteria > Clostridia > Clostridium)
Derived from the reference map by orthology, which does not show that the pathway is active here.

Reaction sequence 1 (genes listed for only part of it)
(1) UDP-N-acetyl-alpha-D-glucosamine => UDP-N-acetyl-2-amino-2-deoxy-D-glucuronate. UDP-N-acetyl-alpha-D-glucosamine + 2 NAD+ + H2O <=> UDP-N-acetyl-2-amino-2-deoxy-D-glucuronate + 2 NADH + 2 H+ (R00421, EC 1.1.1.136). Catalysed by UDP-N-acetyl-D-glucosamine dehydrogenase: CLM_3514.
(2) UDP-N-acetyl-2-amino-2-deoxy-D-glucuronate => UDP-2-acetamido-2-deoxy-alpha-D-ribo-hex-3-uluronate. UDP-N-acetyl-2-amino-2-deoxy-D-glucuronate + NAD+ <=> UDP-2-acetamido-2-deoxy-alpha-D-ribo-hex-3-uluronate + NADH + H+ (R10140, EC 1.1.1.335). Catalysed by UDP-N-acetyl-2-amino-2-deoxyglucuronate dehydrogenase: CLM_3513.
(3) UDP-2-acetamido-2-deoxy-alpha-D-ribo-hex-3-uluronate => UDP-2-acetamido-3-amino-2,3-dideoxy-alpha-D-glucuronate. UDP-2-acetamido-2-deoxy-alpha-D-ribo-hex-3-uluronate + L-Glutamate <=> UDP-2-acetamido-3-amino-2,3-dideoxy-alpha-D-glucuronate + 2-Oxoglutarate (R10141, EC 2.6.1.98). Catalysed by UDP-2-acetamido-2-deoxy-ribo-hexuluronate aminotransferase: CLM_0977.
(4) UDP-2-acetamido-3-amino-2,3-dideoxy-alpha-D-glucuronate => UDP-2,3-diacetamido-2,3-dideoxy-alpha-D-glucuronate. Reaction R10100. No gene is listed for this step.
(5) UDP-2,3-diacetamido-2,3-dideoxy-alpha-D-glucuronate <=> UDP-2,3-diacetamido-2,3-dideoxy-alpha-D-mannuronate (R09600, EC 5.1.3.23). Catalysed by UDP-GlcNAc3NAcA epimerase: CLM_3506.

Reaction sequence 2 (genes listed for only part of it)
(1) D-Glucose 1-phosphate => dTDP-glucose. dTTP + D-Glucose 1-phosphate <=> Diphosphate + dTDP-glucose (R02328, EC 2.7.7.24). Catalysed by glucose-1-phosphate thymidylyltransferase: rfbA (CLM_3084), CLM_2271.
(2) dTDP-glucose => dTDP-4-oxo-6-deoxy-D-glucose. dTDP-glucose <=> dTDP-4-oxo-6-deoxy-D-glucose + H2O (R06513, EC 4.2.1.46). Catalysed by dTDP-glucose 4,6-dehydratase: rfbB (CLM_3085), rfbB (CLM_2272).
(3) dTDP-4-oxo-6-deoxy-D-glucose => dTDP-4-amino-4,6-dideoxy-D-galactose. dTDP-4-amino-4,6-dideoxy-D-galactose + 2-Oxoglutarate <=> dTDP-4-oxo-6-deoxy-D-glucose + L-Glutamate (R04438, EC 2.6.1.59). Catalysed by dTDP-4-amino-4,6-dideoxygalactose transaminase: CLM_3081.
(4) dTDP-4-amino-4,6-dideoxy-D-galactose => dTDP-4-acetamido-4,6-dideoxy-alpha-D-galactose. Reaction R10142. No gene is listed for this step.

Further reactions
2,4-Bis(acetamido)-2,4,6-trideoxy-beta-L-altropyranose => Pseudaminic acid. 2,4-Bis(acetamido)-2,4,6-trideoxy-beta-L-altropyranose + Phosphoenolpyruvate + H2O <=> Pseudaminic acid + Orthophosphate (R09841, EC 2.5.1.97). Catalysed by pseudaminic acid synthase: pseI (CLM_3086).
UDP-N-acetyl-alpha-D-glucosamine <=> UDP-N-acetyl-D-mannosamine (R00420, EC 5.1.3.14). Catalysed by UDP-N-acetylglucosamine 2-epimerase (non-hydrolysing): mnaA (CLM_0192).
D-Mannose 1-phosphate <=> GDP-mannose. GTP + D-Mannose 1-phosphate <=> Diphosphate + GDP-mannose (R00885, EC 2.7.7.13). Catalysed by mannose-1-phosphate guanylyltransferase: CLM_0145.
D-Glucose 1-phosphate <=> UDP-glucose. UTP + D-Glucose 1-phosphate <=> Diphosphate + UDP-glucose (R00289, EC 2.7.7.9). Catalysed by UTP--glucose-1-phosphate uridylyltransferase: galU (CLM_3519).
N-Acetyl-alpha-D-glucosamine 1-phosphate => UDP-N-acetyl-alpha-D-glucosamine. UTP + N-Acetyl-alpha-D-glucosamine 1-phosphate <=> Diphosphate + UDP-N-acetyl-alpha-D-glucosamine (R00416, EC 2.7.7.23). Catalysed by bifunctional UDP-N-acetylglucosamine pyrophosphorylase / glucosamine-1-phosphate N-acetyltransferase: glmU (CLM_4037).

Other genes on the map
CLM_3043: NAD-dependent epimerase/dehydratase family protein [K01784; EC 5.1.3.2]
galE (CLM_3145): UDP-glucose 4-epimerase [K01784; EC 5.1.3.2]
CLM_2304: NAD-dependent epimerase/dehydratase family protein [K01784; EC 5.1.3.2]
glf (CLM_3049): UDP-galactopyranose mutase [K01854; EC 5.4.99.9]
manA (CLM_0483): mannose-6-phosphate isomerase, class I [K01809; EC 5.3.1.8]

The pathway described above: O-Antigen nucleotide sugar biosynthesis - Clostridium botulinum A2
KEGG pathway cby00541
Class: Metabolism > Glycan biosynthesis and metabolism
